Cardiolipin Biosynthesis CL(16:0/20:5(5Z,8Z,11Z,14Z,17Z)/22:5(7Z,10Z,13Z,16Z,19Z)/22:5(4Z,7Z,10Z,13Z,16Z)) (SMP0638583)

Organism: Rattus norvegicus
Category: Metabolite Pathway / Metabolic

Summary:
Cardiolipin (CL) is an important component of the inner mitochondrial membrane where it constitutes about 20% of the total lipid composition. It is essential for the optimal function of numerous enzymes that are involved in mitochondrial energy metabolism (Wikipedia). Cardiolipin biosynthesis occurs mainly in the mitochondria, but there also exists an alternative synthesis route for CDP-diacylglycerol that takes place in the endoplasmic reticulum. This second route may supplement this pathway. All membrane-localized enzymes are coloured dark green in the image. First, dihydroxyacetone phosphate (or glycerone phosphate) from glycolysis is used by the cytosolic enzyme glycerol-3-phosphate dehydrogenase [NAD(+)] to synthesize sn-glycerol 3-phosphate. Second, the mitochondrial outer membrane enzyme glycerol-3-phosphate acyltransferase esterifies an acyl-group to the sn-1 position of sn-glycerol 3-phosphate to form 1-acyl-sn-glycerol 3-phosphate (lysophosphatidic acid or LPA). Third, the enzyme 1-acyl-sn-glycerol-3-phosphate acyltransferase converts LPA into phosphatidic acid (PA or 1,2-diacyl-sn-glycerol 3-phosphate) by esterifying an acyl-group to the sn-2 position of the glycerol backbone. PA is then transferred to the inner mitochondrial membrane to continue cardiolipin synthesis. Fourth, magnesium-dependent phosphatidate cytidylyltransferase catalyzes the conversion of PA into CDP-diacylglycerol. Fifth, CDP-diacylglycerol--glycerol-3-phosphate 3-phosphatidyltransferase synthesizes phosphatidylglycerophosphate (PGP). Sixth, phosphatidylglycerophosphatase and protein-tyrosine phosphatase dephosphorylates PGP to form phosphatidylglycerol (PG). Last, cardiolipin synthase catalyzes the synthesis of cardiolipin by transferring a phosphatidyl group from a second CDP-diacylglycerol to PG. It requires a divalent metal cation cofactor.

References:
PMID 15057822, PMID 22673903, PMID 15489334, PMID 15632090